Chloroalkane and chloroalkene degradation - Bacillus amyloliquefaciens CC178
KEGG pathway bamc00625
Organism: Bacillus amyloliquefaciens CC178 (Prokaryotes > Bacteria > Bacilli > Bacillus)
The steps and any description are KEGG's general ones. This genome's genes are matched to them by orthology.
Only part of this genome's gene assignments is listed here.
Class: Metabolism > Xenobiotics biodegradation and metabolism

## Reactions
  Chloroacetaldehyde => Chloroacetic acid. Chloroacetaldehyde + NAD+ + H2O <=> Chloroacetic acid + NADH + H+ (R05286, EC 1.2.1.3). Catalysed by aldehyde dehydrogenase (NAD+): U471_38490.
  Chloroacetic acid => Glycolate. Chloroacetic acid + H2O <=> Glycolate + Hydrochloric acid (R05287, EC 3.8.1.2). Catalysed by 2-haloacid dehalogenase: U471_01990.
  trans-3-Chloro-2-propene-1-ol => trans-3-Chloroallyl aldehyde. trans-3-Chloro-2-propene-1-ol + NAD+ <=> trans-3-Chloroallyl aldehyde + NADH + H+ (R05233, EC 1.1.1.1). Catalysed by alcohol dehydrogenase, propanol-preferring: U471_17890.
  trans-3-Chloroallyl aldehyde => trans-3-Chloroacrylic acid. trans-3-Chloroallyl aldehyde + H2O <=> trans-3-Chloroacrylic acid + 2 H+ (R05237, EC 1.2.1.3). Catalysed by aldehyde dehydrogenase (NAD+): U471_38490.
  cis-3-Chloro-2-propene-1-ol => cis-3-Chloroallyl aldehyde. cis-3-Chloro-2-propene-1-ol + NAD+ <=> cis-3-Chloroallyl aldehyde + NADH + H+ (R05234, EC 1.1.1.1). Catalysed by alcohol dehydrogenase, propanol-preferring: U471_17890.
  cis-3-Chloroallyl aldehyde => cis-3-Chloroacrylic acid. cis-3-Chloroallyl aldehyde + H2O <=> cis-3-Chloroacrylic acid + 2 H+ (R05238, EC 1.2.1.3). Catalysed by aldehyde dehydrogenase (NAD+): U471_38490.
